# Protein export - Klebsiella michiganensis RC10
KEGG pathway kmi03060
Organism: Klebsiella michiganensis RC10 (Prokaryotes > Bacteria > Enterobacteria > Klebsiella)
Projected from a reference pathway through KEGG orthologs, so not all of it need apply to this organism.
Class: Genetic Information Processing > Folding, sorting and degradation

Genes:
- secY (VW41_21645): preprotein translocase subunit SecY [K03076]
- secE (VW41_18220): preprotein translocase subunit SecE [K03073]
- secG (VW41_21085): preprotein translocase subunit SecG [K03075]
- secD (VW41_04720): preprotein translocase subunit SecD [K03072]
- VW41_04725: preprotein translocase subunit SecF [K03074]
- yajC (VW41_04715): preprotein translocase subunit YajC [K03210]
- VW41_22970: membrane protein insertase [K03217]
- secA (VW41_03540): preprotein translocase subunit SecA [K03070; EC 7.4.2.8]
- VW41_00305: preprotein translocase subunit SecB [K03071]
- VW41_03535: SecA regulator SecM [K13301]
- VW41_18370: signal recognition particle [K03106; EC 3.6.5.4]
- VW41_22330: cell division protein FtsY [K03110]
- VW41_12530: arsenic ABC transporter ATPase [K01551; EC 7.3.2.7, 7.3.-.-]
- VW41_19760: arsenic ABC transporter ATPase [K01551; EC 7.3.2.7, 7.3.-.-]
- VW41_19775: arsenic ABC transporter ATPase [K01551; EC 7.3.2.7, 7.3.-.-]
- VW41_17725: preprotein translocase subunit TatA [K03116]
- VW41_17720: preprotein translocase [K03117]
- VW41_17715: twin-arginine protein translocation system subunit TatC [K03118]
- tatE (VW41_05665): preprotein translocase subunit SecE [K03425]
- VW41_17535: signal peptidase I [K03100; EC 3.4.21.89]
- lspA (VW41_03200): lipoprotein signal peptidase [K03101; EC 3.4.23.36]
